Nucleotide Salvage Pathway in Bacteroides thetaiotaomicron
Subsystem of Btheta (Unsaif/metabolic_modelling_advancements), a genome-scale metabolic model of Bacteroides thetaiotaomicron. It holds 88 reactions and 41 genes.
The model file names no subsystems; reactions are grouped by the subsystem or pathway that their identifiers have in BiGG, VMH, KEGG or MetaCyc, so a group may be only a fragment of its pathway.

- AMP + ATP <=> 2 ADP in the cytosol. Adenylate kinase (EC 2.7.4.3), encoded by NP_813298.1.
- AMP + GTP <=> ADP + GDP in the cytosol. Adentylate kinase (GTP) (EC 2.7.4.4), encoded by NP_810922.1 or NP_813298.1.
- AMP + H2O => Adenine + Alpha-D-Ribose 5-phosphate in the cytosol. AMP nucleosidase (EC 3.2.2.4), encoded by NP_809801.1.
- Adenine + 5-Phospho-alpha-D-ribose 1-diphosphate => AMP + Diphosphate in the cytosol. Adenine phosphoribosyltransferase (EC 2.4.2.8), encoded by NP_812179.1.
- Adenosine + Phosphate <=> Adenine + Alpha-D-Ribose 1-phosphate in the cytosol. Purine-nucleoside phosphorylase (Adenosine) (EC 2.4.2.1), encoded by NP_810794.1 or NP_813465.1.
- Deoxyadenosine + Phosphate <=> 2-Deoxy-D-ribose 1-phosphate + Adenine in the cytosol. Purine-nucleoside phosphorylase (Deoxyadenosine) (EC 2.4.2.1), encoded by NP_810794.1 or NP_813465.1.
- Deoxyuridine + Phosphate <=> 2-Deoxy-D-ribose 1-phosphate + Uracil in the cytosol. Deoxyuridine phosphorylase (EC 2.4.2.4), encoded by NP_810794.1 or NP_813465.1.
- Deoxyguanosine + Phosphate <=> 2-Deoxy-D-ribose 1-phosphate + Guanine in the cytosol. Purine-nucleoside phosphorylase (Deoxyguanosine) (EC 2.4.2.4), encoded by NP_810794.1 or NP_813465.1.
- Deoxyinosine + Phosphate <=> 2-Deoxy-D-ribose 1-phosphate + Hypoxanthine in the cytosol. Purine-nucleoside phosphorylase (Deoxyinosine) (EC 2.4.2.4), encoded by NP_810794.1 or NP_813465.1.
- Hypoxanthine + 5-Phospho-alpha-D-ribose 1-diphosphate => IMP + Diphosphate in the cytosol. Hypoxanthine phosphoribosyltransferase (Hypoxanthine) (EC 2.4.2.8), encoded by NP_813297.1.
- Inosine + Phosphate <=> Hypoxanthine + Alpha-D-Ribose 1-phosphate in the cytosol. Purine-nucleoside phosphorylase (Inosine) (EC 2.4.2.15), encoded by NP_810794.1 or NP_813465.1.
- Guanosine + Phosphate <=> Guanine + Alpha-D-Ribose 1-phosphate in the cytosol. Purine-nucleoside phosphorylase (Guanosine) (EC 2.4.2.15), encoded by NP_810794.1 or NP_813465.1.
- Guanine + H+ + H2O => Ammonium + Xanthine in the cytosol. Guanine deaminase (EC 3.5.4.3), encoded by NP_809234.1.
- Phosphate + Xanthosine <=> Alpha-D-Ribose 1-phosphate + Xanthine in the cytosol. Purine-nucleoside phosphorylase (Xanthosine) (EC 2.4.2.1), encoded by NP_810794.1 or NP_813465.1.
- 5-Phospho-alpha-D-ribose 1-diphosphate + Xanthine => Diphosphate + Xanthosine 5'-phosphate in the cytosol. Xanthine phosphoribosyltransferase (EC 2.4.2.8), encoded by NP_809340.1.
- H2O + Xanthosine 5'-phosphate => Phosphate + Xanthosine in the cytosol. 5'-nucleotidase (XMP) (EC 3.1.3.5), encoded by NP_810149.1.
- Guanine + 5-Phospho-alpha-D-ribose 1-diphosphate => GMP + Diphosphate in the cytosol. Guanine phosphoribosyltransferase (EC 2.4.2.8), encoded by NP_813297.1.
- ATP + GMP <=> ADP + GDP in the cytosol. Guanylate kinase (GMP:ATP) (EC 2.7.4.8), encoded by NP_810922.1.
- GMP + H2O => Guanosine + Phosphate in the cytosol. 5'-nucleotidase (GMP) (EC 3.1.3.5), encoded by NP_810149.1.
- 5-Phospho-alpha-D-ribose 1-diphosphate + Uracil => Diphosphate + UMP in the cytosol. Uracil phosphoribosyltransferase (EC 2.4.2.9), encoded by NP_811703.1.
- H2O + UMP => Phosphate + Uridine in the cytosol. 5'-nucleotidase (UMP) (EC 3.1.3.5), encoded by NP_810149.1 or NP_811184.1.
- ATP + Uridine => ADP + H+ + UMP in the cytosol. Uridine kinase  ATPUridine (EC 2.7.1.48), encoded by NP_809097.1 or NP_811440.1.
- ATP + UMP <=> ADP + UDP in the cytosol. UMP kinase (EC 2.7.4.4), encoded by NP_810973.1 or NP_811155.1 or NP_813219.1.
- GTP + Uridine => GDP + H+ + UMP in the cytosol. Uridine kinase (GTP:Uridine) (EC 2.7.1.48), encoded by NP_809097.1 or NP_811440.1.
- 2 ATP + H+ => P1,P4-Bis(5'-adenosyl) tetraphosphate + Diphosphate in the cytosol. Ap4A synthetase (EC 2.7.7), encoded by NP_811035.1.
- P1,P4-Bis(5'-adenosyl) tetraphosphate + H2O => 2 ADP + 2 H+ in the cytosol. Ap4A hydrolase (EC 3.6.1.41), no gene assigned.
- ATP + H+ + H2O => ITP + Ammonium in the cytosol. ATP amine hydrolysis (spontaneous) (EC 3.5.4.18), spontaneous (no gene).
- AMP + ITP <=> ADP + IDP in the cytosol. Adentylate kinase (ITP), encoded by NP_813298.1.
- H2O + ITP => H+ + IDP + Phosphate in the cytosol. Nucleoside-triphosphatase (ITP) (EC 3.6.1.5), encoded by NP_811163.1.
- H2O + ITP => H+ + IMP + Diphosphate in the cytosol. Nucleoside triphosphate pyrophosphorylase (itp) (EC 3.6.1.8), encoded by NP_812040.1 or NP_813261.1.
- Cytosine + H+ + H2O => Ammonium + Uracil in the cytosol. Cytosine deaminase (EC 3.5.4.1), encoded by NP_811147.1.
- ATP + CMP <=> ADP + CDP in the cytosol. Cytidylate kinase (CMP) (EC 2.7.4.25), encoded by NP_810973.1 or NP_813219.1.
- ATP + CDP <=> ADP + CTP in the cytosol. Nucleoside-diphosphate kinase (ATP:CDP) (EC 2.7.4.6), encoded by NP_812836.1.
- CTP + H2O => CDP + H+ + Phosphate in the cytosol. Nucleoside-triphosphatase (CTP) (EC 3.6.1.5), encoded by NP_811163.1.
- CDP + Reduced thioredoxin => DCDP + H2O + Oxidized thioredoxin in the cytosol. Ribonucleoside-diphosphate reductase (CDP) (EC 1.17.4.1), encoded by NP_809131.1 or NP_811058.1 or NP_811142.1.
- ATP + DCMP <=> ADP + DCDP in the cytosol. Cytidylate kinase (dCMP) (EC 2.7.4.25), encoded by NP_810973.1.
- ATP + DCDP <=> ADP + DCTP in the cytosol. Nucleoside-diphosphate kinase (ATP:dCDP) (EC 2.7.4.6), encoded by NP_812836.1.
- DCTP + H2O => DCMP + H+ + Diphosphate in the cytosol. Nucleoside triphosphate pyrophosphorylase (dctp) (EC 3.6.1.65), encoded by NP_813261.1.
- DCMP + H2O => Deoxycytidine + Phosphate in the cytosol. 5'-nucleotidase (dCMP) (EC 3.1.3.89), encoded by NP_810149.1.
- Deoxycytidine + H+ + H2O => Deoxyuridine + Ammonium in the cytosol. Deoxycytidine deaminase (EC 3.5.4.5), encoded by NP_810452.1.
- ATP + Deoxyuridine => ADP + DUMP + H+ in the cytosol. Deoxyuridine kinase (ATP:Deoxyuridine) (EC 2.7.1.21), encoded by NP_811188.1.
- DUMP + H2O => Deoxyuridine + Phosphate in the cytosol. 5'-nucleotidase (dUMP) (EC 3.1.3.89), encoded by NP_810149.1 or NP_811184.1.
- DUMP + 5,10-Methylenetetrahydrofolate => 7,8-Dihydrofolate + DTMP in the cytosol. Thymidylate synthase (EC 2.1.1.45), encoded by NP_810960.1.
- ATP + DTMP <=> ADP + DTDP in the cytosol. DTMP kinase (EC 2.7.4.9), no gene assigned.
- ATP + DTDP <=> ADP + DTTP in the cytosol. Nucleoside-diphosphate kinase (ATP:dTDP) (EC 2.7.4.6), encoded by NP_812836.1.
- DTTP + H2O => DTMP + H+ + Diphosphate in the cytosol. Nucleoside triphosphate pyrophosphorylase (dttp) (EC 3.6.1.19), encoded by NP_813261.1.
- DTMP + H2O => Phosphate + Thymidine in the cytosol. 5'-nucleotidase (dTMP) (EC 3.1.3.89), encoded by NP_810149.1 or NP_811184.1.
- ATP + Thymidine => ADP + DTMP + H+ in the cytosol. Thymidine kinase (ATP:thymidine) (EC 2.7.1.21), encoded by NP_811188.1.
- ATP + DUMP <=> ADP + DUDP in the cytosol. Uridylate kinase (dUMP) (EC 2.7.4.9), encoded by NP_810973.1.
- ATP + DUDP <=> ADP + DUTP in the cytosol. Nucleoside-diphosphate kinase (ATP:dUDP) (EC 2.7.4.6), encoded by NP_812836.1.
- DUTP + H2O => DUMP + H+ + Diphosphate in the cytosol. DUTP diphosphatase (EC 3.6.1.23), encoded by NP_812373.1 or NP_813261.1.
- CTP + H2O => CMP + H+ + Diphosphate in the cytosol. Nucleoside triphosphate pyrophosphorylase (ctp) (EC 3.6.1.8), encoded by NP_813261.1.
- CTP + Reduced thioredoxin => DCTP + H2O + Oxidized thioredoxin in the cytosol. Ribonucleoside triphosphate reductase  CTP (EC 1.17.4.2), encoded by NP_810911.1 or NP_811981.1.
- 2 GTP => 2 Diphosphate + Cyclic diguanosine monophosphate in the cytosol. Diguanylate cyclase, encoded by NP_809595.1 or NP_810667.1 or NP_811835.1 or NP_812712.1.
- GTP + H+ + H2O => Ammonium + XTP in the cytosol. GTP amine hydrolysis (spontaneous), spontaneous (no gene).
- H2O + XTP => H+ + Diphosphate + Xanthosine 5'-phosphate in the cytosol. Nucleoside triphosphate pyrophosphorylase (xtp) (EC 3.6.1.66), encoded by NP_812040.1.
- H2O + 5-Phosphoguanylyl(3->5)guanosine => 2 GMP + H+ in the cytosol. Linear diguanylate phosphodiesterase, no gene assigned.
- ATP + GDP <=> ADP + GTP in the cytosol. Nucleoside-diphosphate kinase (ATP:GDP) (EC 2.7.4.6), encoded by NP_812836.1.
- ATP + UDP <=> ADP + UTP in the cytosol. Nucleoside-diphosphate kinase (ATP:UDP) (EC 2.7.4.6), encoded by NP_812836.1.
- H2O + UTP => H+ + Diphosphate + UMP in the cytosol. Nucleoside triphosphate pyrophosphorylase (utp) (EC 3.6.1.8), encoded by NP_813261.1.
- Reduced thioredoxin + UTP => DUTP + H2O + Oxidized thioredoxin in the cytosol. Ribonucleoside triphosphate reductase  UTP (EC 1.17.4.2), encoded by NP_810911.1 or NP_811981.1.
- ATP + H+ + Nicotinate D-ribonucleotide <=> Deamino-NAD+ + Diphosphate in the cytosol. Nicotinate-nucleotide adenylyltransferase (EC 2.7.7.18), encoded by NP_810924.1 or NP_811727.1.
- CMP + H2O => Cytidine + Phosphate in the cytosol. 5'-nucleotidase (CMP) (EC 3.1.3.91), encoded by NP_810149.1.
- Cytidine + H+ + H2O => Ammonium + Uridine in the cytosol. Cytidine deaminase (EC 3.5.4.5), encoded by NP_810452.1.
- ATP + Cytidine => ADP + CMP + H+ in the cytosol. ATP:cytidine 5'-phosphotransferase (EC 2.7.1.48), encoded by NP_809097.1.
- Cytidine + GTP => CMP + GDP + H+ in the cytosol. Cytidine kinase (GTP) (EC 2.7.1.48), encoded by NP_809097.1 or NP_811440.1.
- AMP + H2O => Adenosine + Phosphate in the cytosol. 5'-nucleotidase (AMP) (EC 3.1.3.5), encoded by NP_810149.1.
- Adenosine + ATP => ADP + AMP + H+ in the cytosol. Adenosine kinase (EC 2.7.1.74), encoded by NP_811711.1 or NP_813298.1.
- GTP + H2O => GDP + H+ + Phosphate in the cytosol. Nucleoside-triphosphatase (GTP) (EC 3.6.5.6), encoded by NP_811163.1.
- GTP + H2O => GMP + H+ + Diphosphate in the cytosol. Nucleoside triphosphate pyrophosphorylase (gtp) (EC 3.6.1.8), encoded by NP_813261.1.
- ATP + H2O => AMP + H+ + Diphosphate in the cytosol. Nucleoside triphosphate pyrophosphorylase (atp) (EC 3.6.1.8), encoded by NP_813261.1.
- ADP + Reduced thioredoxin => DADP + H2O + Oxidized thioredoxin in the cytosol. Ribonucleoside-diphosphate reductase (ADP) (EC 1.17.4.1), encoded by NP_809131.1 or NP_811058.1 or NP_811142.1.
- ATP + DAMP <=> ADP + DADP in the cytosol. Deoxyadenylate kinase (EC 2.7.4.3), encoded by NP_810888.1 or NP_813298.1.
- ATP + DADP <=> ADP + DATP in the cytosol. Nucleoside-diphosphate kinase (ATP:dADP) (EC 2.7.4.6), encoded by NP_812836.1.
- DATP + H+ + H2O => DITP + Ammonium in the cytosol. DATP amine hydrolysis (spontaneous), spontaneous (no gene).
- DITP + H2O => DIMP + H+ + Diphosphate in the cytosol. Nucleoside triphosphate pyrophosphorylase (ditp) (EC 3.6.1.66), encoded by NP_812040.1 or NP_813261.1.
- DIMP + H2O => Deoxyinosine + Phosphate in the cytosol. 5'-nucleotidase (dIMP), no gene assigned.
- DATP + H2O => DAMP + H+ + Diphosphate in the cytosol. Nucleoside triphosphate pyrophosphorylase (datp) (EC 3.6.1.19), encoded by NP_813261.1.
- DAMP + H2O => Deoxyadenosine + Phosphate in the cytosol. 5'-nucleotidase (dAMP) (EC 3.1.3.89), encoded by NP_810149.1.
- GDP + Reduced thioredoxin => DGDP + H2O + Oxidized thioredoxin in the cytosol. Ribonucleoside-diphosphate reductase (GDP) (EC 1.17.4.1), encoded by NP_809131.1 or NP_811058.1 or NP_811142.1.
- ATP + DGMP <=> ADP + DGDP in the cytosol. Deoxyguanylate kinase (dGMP:ATP) (EC 2.7.4.8), encoded by NP_810922.1.
- ATP + DGDP <=> ADP + DGTP in the cytosol. Nucleoside-diphosphate kinase (ATP:dGDP) (EC 2.7.4.6), encoded by NP_812836.1.
- DGTP + H2O => DGMP + H+ + Diphosphate in the cytosol. Nucleoside triphosphate pyrophosphorylase (dgtp) (EC 3.6.1.19), encoded by NP_813261.1.
- DGMP + H2O => Deoxyguanosine + Phosphate in the cytosol. 5'-nucleotidase (dGMP) (EC 3.1.3.89), encoded by NP_810149.1.
- DGTP + H2O => Deoxyguanosine + Inorganic triphosphate in the cytosol. Nucleoside triphosphate tripolyhydrolase (EC 3.1.5.1), encoded by NP_812372.1.
- Reduced thioredoxin + UDP => DUDP + H2O + Oxidized thioredoxin in the cytosol. Ribonucleoside-diphosphate reductase (UDP) (EC 1.17.4.1), encoded by NP_809131.1 or NP_811058.1 or NP_811142.1.
- ATP + Reduced thioredoxin => DATP + H2O + Oxidized thioredoxin in the cytosol. Ribonucleoside triphosphate reductase  ATP (EC 1.17.4.2), encoded by NP_810911.1 or NP_811981.1.
- GTP + Reduced thioredoxin => DGTP + H2O + Oxidized thioredoxin in the cytosol. Ribonucleoside triphosphate reductase  GTP (EC 1.17.4.2), encoded by NP_810911.1 or NP_811981.1.